One subsystem of EMBL GEMs Lactobacillus brevis ATCC 367, a genome-scale metabolic model of Lactobacillus brevis ATCC 367: 4 reactions and 6 genes.
The model file names no subsystems; reactions are grouped by the subsystem or pathway that their identifiers have in BiGG, VMH, KEGG or MetaCyc, so a group may be only a fragment of its pathway.

1. Methylglyoxal synthase, EC 4.2.3.3
   Dihydroxyacetone phosphate → Methylglyoxal + Phosphate  (cytosol)
   Genes: WP_011668043.1 (can also be spontaneous)

2. Aldose reductase (methylglyoxal), EC 1.1.1.-
   H+ + Methylglyoxal + NADPH → Acetol + NADP+  (cytosol)
   Genes: WP_011667924.1 or WP_011668654.1 or WP_024855128.1

3. D-Lactaldehyde:NAD+ 1-oxidoreductase, EC 1.1.1.79
   H+ + Methylglyoxal + NADH → D-Lactaldehyde + NAD+  (cytosol)
   Genes: WP_011668739.1

4. L-Lactaldehyde:NADP+ 1-oxidoreductase, EC 1.2.1.49
   H+ + Methylglyoxal + NADPH → L-Lactaldehyde + NADP+  (cytosol)
   Genes: WP_011667213.1

Subsystem: Methylglyoxal Metabolism